Biosynthesis of unsaturated fatty acids in Saccharomyces cerevisiae S288C
Subsystem of Model Exported from COBRA Toolbox (hongzhonglu/yeast_GEM_multi_omics_analysis), a genome-scale metabolic model of Saccharomyces cerevisiae S288C. It holds 17 reactions and 6 genes.

1. peroxisomal acyl-CoA thioesterase (r_0847)
   H2O + palmitoyl-CoA → CoA + H+ + palmitate  (cytoplasm)
   Genes: TES1 [YJR019C]

2. elongase I (3-oxotetradecanoyl-CoA) (r_2154)
   lauroyl-CoA + malonyl-CoA + H+ → CO2 + CoA + 3-oxotetradecanoyl-CoA  (cytoplasm)
   Genes: ELO1 [YJL196C]

3. B-ketoacyl-CoA reductase ((S)-3-hydroxytetradecanoyl-CoA) (r_2161)
   H+ + 3-oxotetradecanoyl-CoA + NADPH → NADP(+) + (S)-3-hydroxytetradecanoyl-CoA  (cytoplasm)
   Genes: IFA38 [YBR159W]

4. elongase I (3-oxopalmitoyl-CoA) (r_2155)
   malonyl-CoA + H+ + myristoyl-CoA → CO2 + CoA + 3-oxopalmitoyl-CoA  (cytoplasm)
   Genes: ELO1 [YJL196C]

5. B-ketoacyl-CoA reductase ((S)-3-hydroxypalmitoyl-CoA) (r_2162)
   H+ + 3-oxopalmitoyl-CoA + NADPH → NADP(+) + (S)-3-hydroxypalmitoyl-CoA  (cytoplasm)
   Genes: IFA38 [YBR159W]

6. elongase II (3-oxooctadecanoyl-CoA) (r_2156)
   malonyl-CoA + H+ + palmitoyl-CoA → CO2 + CoA + 3-oxooctadecanoyl-CoA  (cytoplasm)
   Genes: ELO2 [YCR034W]

7. B-ketoacyl-CoA reductase (3-hydroxyoctadecanoyl-CoA) (r_2163)
   H+ + 3-oxooctadecanoyl-CoA + NADPH → NADP(+) + 3-hydroxyoctadecanoyl-CoA  (cytoplasm)
   Genes: IFA38 [YBR159W]

8. elongase II or III (3-oxoicosanoyl-CoA) (r_2157)
   malonyl-CoA + H+ + stearoyl-CoA → CO2 + CoA + 3-oxoicosanoyl-CoA  (cytoplasm)
   Genes: ELO2 [YCR034W] or ELO3 [YLR372W]

9. B-ketoacyl-CoA reductase (3-hydroxyicosanoyl-CoA) (r_2164)
   H+ + 3-oxoicosanoyl-CoA + NADPH → NADP(+) + 3-hydroxyicosanoyl-CoA  (cytoplasm)
   Genes: IFA38 [YBR159W]

10. elongase II or III (3-oxodocosanoyl-CoA) (r_2158)
   malonyl-CoA + H+ + icosanoyl-CoA → CO2 + CoA + 3-oxodocosanoyl-CoA  (cytoplasm)
   Genes: ELO2 [YCR034W] or ELO3 [YLR372W]

11. B-ketoacyl-CoA reductase (3-hydroxydocosanoyl-CoA) (r_2165)
   H+ + 3-oxodocosanoyl-CoA + NADPH → NADP(+) + 3-hydroxydocosanoyl-CoA  (cytoplasm)
   Genes: IFA38 [YBR159W]

12. elongase II or III (3-oxotetracosanoyl-CoA) (r_2159)
   malonyl-CoA + H+ + docosanoyl-CoA → CO2 + CoA + 3-oxotetracosanoyl-CoA  (cytoplasm)
   Genes: ELO2 [YCR034W] or ELO3 [YLR372W]

13. B-ketoacyl-CoA reductase (3-hydroxytetracosanoyl-CoA) (r_2166)
   H+ + 3-oxotetracosanoyl-CoA + NADPH → NADP(+) + 3-hydroxytetracosanoyl-CoA  (cytoplasm)
   Genes: IFA38 [YBR159W]
   Note: MetaNetX ID curated (PR #220)

14. B-ketoacyl-CoA reductase ((S)-3-hydroxyhexacosanoyl-CoA) (r_2167)
   H+ + 3-oxohexacosanoyl-CoA + NADPH → NADP(+) + (S)-3-hydroxyhexacosanoyl-CoA  (cytoplasm)
   Genes: IFA38 [YBR159W]

15. palmitoyl-CoA desaturase (n-C16:0CoA -> n-C16:1CoA), ER membrane (r_2182)
   H+ + palmitoyl-CoA + oxygen + NADH → 2 H2O + palmitoleoyl-CoA(4-) + NAD  (cytoplasm)
   Genes: OLE1 [YGL055W]

16. stearoyl-CoA desaturase (n-C18:0CoA -> n-C18:1CoA), ER membrane (r_2183)
   H+ + stearoyl-CoA + oxygen + NADH → 2 H2O + NAD + oleoyl-CoA  (cytoplasm)
   Genes: OLE1 [YGL055W]

17. palmitoyl-CoA hydrolase (r_4583)
   H2O + trans-2,cis-9-octadecadienoyl-CoA → CoA + H+ + (9Z,12Z)-octadecadienoate  (cytoplasm)
   Note: metabolites observed in metabolomics data (PR #156)

Genes: TES1, ELO1, ELO2, ELO3, IFA38, OLE1